MetaCyc:L-aspartate degradation I in an organism or community that the file does not name
Subsystem of Model Exported from COBRA Toolbox (emilpaulitz/PCM), a genome-scale metabolic model of an organism or community that the file does not name. It holds 4 reactions and 2 genes.

reaction | equation | compartment | EC | gene rule | PMID
L-Aspartate:2-oxoglutarate aminotransferase | alpha-Ketoglutarate, 2-Oxoglutarate + Aspartate + 0.0205236 prot_G00607 → Glutamate + Oxaloacetate | chloroplast | 2.6.1.1 | ATShahdara_2G21450 | -
L-Aspartate:2-oxoglutarate aminotransferase (reversible) | Glutamate + Oxaloacetate + 0.0205236 prot_G00607 → alpha-Ketoglutarate, 2-Oxoglutarate + Aspartate | chloroplast | 2.6.1.1 | ATShahdara_2G21450 | -
L-Aspartate:2-oxoglutarate aminotransferase | alpha-Ketoglutarate, 2-Oxoglutarate + Aspartate + 0.0206248 prot_G01098 → Glutamate + Oxaloacetate | chloroplast | 2.6.1.1 | ATShahdara_4G38910 | -
L-Aspartate:2-oxoglutarate aminotransferase (reversible) | Glutamate + Oxaloacetate + 0.0206248 prot_G01098 → alpha-Ketoglutarate, 2-Oxoglutarate + Aspartate | chloroplast | 2.6.1.1 | ATShahdara_4G38910 | -

Genes: ATShahdara_2G21450, ATShahdara_4G38910